Gut microbiome atlas model msp_0245: genome-scale metabolic model of Megasphaera massiliensis (metagenomic species pangenome msp_0245)
An automatically built model of a metagenomic species pangenome from the Human Gut Microbiome Atlas. It has no gene rules.

The model has 1735 reactions, 1697 metabolites and 0 genes. Metabolites by compartment: cytosol 1544, boundary 152, extracellularC 1.
The model file names no subsystems; reactions are grouped by the subsystem or pathway that their identifiers have in BiGG, VMH, KEGG or MetaCyc, so a group may be only a fragment of its pathway.

Subsystems (reactions, genes):
- Reactions with no subsystem: 489, 0
- Transport: 163, 0
- Exchange and demand reactions: 142, 0
- Purine metabolism: 61, 0
- Pyrimidine metabolism: 50, 0
- Fatty acid biosynthesis: 44, 0
- Porphyrin and chlorophyll metabolism: 42, 0
- Cysteine and methionine metabolism: 31, 0
- Arginine and proline metabolism: 26, 0
- Nicotinate and nicotinamide metabolism: 20, 0
- Glycine, serine and threonine metabolism: 20, 0
- Amino sugar and nucleotide sugar metabolism: 19, 0
- Pentose phosphate pathway: 19, 0
- Pentose and glucuronate interconversions: 18, 0
- Phenylalanine, tyrosine and tryptophan biosynthesis: 18, 0
- Terpenoid backbone biosynthesis: 17, 0
- Aminoacyl-tRNA biosynthesis: 17, 0
- Glycolysis / Gluconeogenesis: 16, 0
- Folate biosynthesis: 16, 0
- One carbon pool by folate: 16, 0
- Lipopolysaccharide biosynthesis: 16, 0
- Pyruvate metabolism: 15, 0
- Lysine biosynthesis: 15, 0
- Glyoxylate and dicarboxylate metabolism: 14, 0
- Fructose and mannose metabolism: 14, 0
- Starch and sucrose metabolism: 13, 0
- Alanine, aspartate and glutamate metabolism: 13, 0
- Glycerolipid metabolism: 13, 0
- Drug metabolism - other enzymes: 13, 0
- Pantothenate and CoA biosynthesis: 12, 0
- Galactose metabolism: 12, 0
- Ubiquinone and other terpenoid-quinone biosynthesis: 12, 0
- Valine, leucine and isoleucine biosynthesis: 12, 0
- Histidine metabolism: 12, 0
- Fatty Acid Degradation: 11, 0
- Propanoate metabolism: 11, 0
- Riboflavin metabolism: 10, 0
- Cyanoamino acid metabolism: 10, 0
- Butanoate metabolism: 10, 0
- Citrate cycle (TCA cycle): 9, 0
- Tyrosine metabolism: 9, 0
- Glutathione metabolism: 8, 0
- Nitrogen metabolism: 8, 0
- Vitamin B6 metabolism: 8, 0
- Phenylalanine metabolism: 8, 0
- Thiamine metabolism: 8, 0
- Valine, leucine and isoleucine degradation: 8, 0
- Selenocompound metabolism: 8, 0
- Peptidoglycan biosynthesis: 8, 0
- Methane metabolism: 7, 0
- Glycerophospholipid metabolism: 7, 0
- Ascorbate and aldarate metabolism: 7, 0
- Streptomycin biosynthesis: 6, 0
- Aminobenzoate degradation: 6, 0
- Chloroalkane and chloroalkene degradation: 6, 0
- Benzoate degradation: 5, 0
- Sulfur metabolism: 5, 0
- Biotin metabolism: 4, 0
- Inositol phosphate metabolism: 4, 0
- Tryptophan metabolism: 4, 0
- Primary bile acid biosynthesis: 4, 0
- Taurine and hypotaurine metabolism: 3, 0
- D-Glutamine and D-glutamate metabolism: 3, 0
- beta-Alanine metabolism: 3, 0
- Styrene degradation: 3, 0
- Arachidonic acid metabolism: 3, 0
- alpha-Linolenic acid metabolism: 3, 0
- Nitrotoluene degradation: 3, 0
- Retinol metabolism: 3, 0
- D-Alanine metabolism: 2, 0
- Synthesis and degradation of ketone bodies: 2, 0
- Lysine degradation: 2, 0
- Carbon fixation in photosynthetic organisms: 2, 0
- Fatty acid elongation: 2, 0
- L-idonate degradation: 2, 0
- C5-Branched dibasic acid metabolism: 2, 0
- Steroid biosynthesis: 2, 0
- enterobacterial common antigen biosynthesis: 2, 0
- Steroid hormone biosynthesis: 2, 0
- Butirosin and neomycin biosynthesis: 2, 0
- arsenate detoxification III (mycothiol): 2, 0
- Limonene and pinene degradation: 2, 0
- Naphthalene degradation: 2, 0
- adenosylcobalamin biosynthesis II (aerobic): 2, 0
- glycine betaine biosynthesis IV (from glycine): 2, 0
- tetrahydropteridine recycling: 2, 0
- (aminomethyl)phosphonate degradation: 1, 0
- pyruvate fermentation to acetate and lactate I: 1, 0
- Carbon fixation pathways in prokaryotes: 1, 0
- superpathway of chorismate metabolism: 1, 0
- S-methyl-5-thio-alpha-D-ribose 1-phosphate degradation II: 1, 0
- guaiacol biosynthesis: 1, 0
- beta-alanine biosynthesis II: 1, 0
- glycerol degradation V: 1, 0
- Sphingolipid metabolism: 1, 0
- superpathway of (Kdo)2-lipid A biosynthesis: 1, 0
- succinoglycan biosynthesis: 1, 0
- 4-hydroxyphenylacetate degradation: 1, 0
- sedoheptulose bisphosphate bypass: 1, 0
- L-lysine biosynthesis I: 1, 0
- glycocholate metabolism (bacteria): 1, 0
- phenylmercury acetate degradation: 1, 0
- methylglyoxal degradation VI: 1, 0
- superpathway of seleno-compound metabolism: 1, 0
- Caprolactam degradation: 1, 0
- arachidonate metabolites biosynthesis: 1, 0
- D-Arginine and D-ornithine metabolism: 1, 0
- galactitol degradation: 1, 0
- poly(ribitol phosphate) wall teichoic acid biosynthesis I (B. subtilis): 1, 0
- acetyl-CoA fermentation to butanoate II: 1, 0
- Phenylpropanoid biosynthesis: 1, 0
- Biosynthesis of ansamycins: 1, 0
- Biosynthesis of vancomycin group antibiotics: 1, 0
- Metabolism of xenobiotics by cytochrome P450: 1, 0
- oxalate degradation II: 1, 0
- long-chain fatty acid activation: 1, 0
- N-Glycan biosynthesis: 1, 0
- S-adenosyl-L-methionine cycle I: 1, 0
- Ether lipid metabolism: 1, 0
- Glycosphingolipid biosynthesis - ganglio series: 1, 0
- Penicillin and cephalosporin biosynthesis: 1, 0
- UREA CYCLE: 1, 0
- vancomycin resistance I: 1, 0
- Biosynthesis of unsaturated fatty acids: 1, 0
- superpathway of cytosolic glycolysis (plants), pyruvate dehydrogenase and TCA cycle: 1, 0
- superpathway of fatty acid biosynthesis II (plant): 1, 0
- superpathway of branched chain amino acid biosynthesis: 1, 0
- spermine and spermidine degradation I: 1, 0
- superpathway of phospholipid biosynthesis I (bacteria): 1, 0
- Phosphonate and phosphinate metabolism: 1, 0
- sulfide oxidation III (persulfide dioxygenase): 1, 0
- ketogluconate metabolism: 1, 0
- ATP biosynthesis: 1, 0
- L-leucine degradation I: 1, 0

Biomass reaction Biomass_Bacteria: 54.613 H2O + 59.98 ATP + 0.001787 NAD + 4.5e-05 NADH + 0.000335 NADPH + 0.000112 NADP + 0.000168 CoA + 0.01128 NH3 + 0.000223 FAD + 0.000223 Pyridoxal phosphate + 0.000223 S-Adenosyl-L-methionine + 0.000279 Acetyl-CoA + 0.2557 L-Glutamate + 0.000223 Heme + 0.003008 Mn2+ + 0.5953 Glycine + 0.003008 Zn2+ + 0.4991 L-Alanine + 0.2091 GTP + 0.3334 L-Lysine + 0.2342 L-Aspartate + 0.000223 GSH + 0.00376 Sulfate + 0.2874 L-Arginine + 0.1298 CTP + 0.2557 L-Glutamine + 0.2097 L-Serine + 0.000223 TPP + 0.003008 Cu2+ + 0.1493 L-Methionine + 0.1401 UTP + 0.004512 Ca2+ + 0.05523 L-Tryptophan + 0.18 L-Phenylalanine + 0.134 L-Tyrosine + 3.1e-05 Malonyl-CoA + 9.8e-05 Succinyl-CoA + 0.08899 L-Cysteine + 0.000223 Tetrahydrofolate + 0.004512 Cl- + 0.4378 L-Leucine + 0.02481 dATP + 0.03327 Putrescine + 0.0921 L-Histidine + 0.000223 5-10-Methylenetetrahydrofolate + 0.2148 L-Proline + 0.2342 L-Asparagine + 0.003008 Co2+ + 0.4119 L-Valine + 0.2465 L-Threonine + 0.000223 10-Formyltetrahydrofolate + 0.000223 Chorismate + 0.000223 Riboflavin + 0.02561 dGTP + 0.007519 Mg + 0.006744 Spermidine + 0.2823 L-Isoleucine + 0.000223 5-Methyltetrahydrofolate + 0.02561 dCTP + 0.02481 TTP + 0.000223 Siroheme + 5.5e-05 Bactoprenyl diphosphate + 0.006767 Fe2+ + 0.006767 fe3 + 0.001345 two linked disacharide tripeptide murein units (uncrosslinked, middle of chain) + 0.000605 two disacharide linked murein units, tripeptide crosslinked tetrapeptide (A2pm->D-ala) (middle of chain) + 0.005381 two linked disacharide tetrapeptide murein units (uncrosslinked, middle of chain) + 0.005448 two disacharide linked murein units, tetrapeptide corsslinked tetrapeptide (A2pm->D-ala) (middle of chain) + 0.000673 three disacharide linked murein units (tetrapeptide crosslinked tetrapeptide (A2pm->D-ala) & tetrapeptide corsslinked tetrapeptide (A2pm->D-ala)) (middle of chain) => 59.81 ADP + 58.8062 Phosphate + 0.7498 PPi + 59.81 H+ + Biomass